SRR9220396.asm1 (Gibbons-Lab/2021_microbiome_course_data): Transport, Inner Membrane (part 1 of 2)
Organism: an organism or community that the file does not name
200 reactions and 128 genes.
The model file names no subsystems; reactions are grouped by the subsystem or pathway that their identifiers have in BiGG, VMH, KEGG or MetaCyc, so a group may be only a fragment of its pathway.

1. 1,2 diacylglycerol transport via flipping (periplasm to cytoplasm, n-C12:0) (12DGR120tipp)
   1,2-Diacyl-sn-glycerol (didodecanoyl, n-C12:0) [periplasm] -> 1,2-Diacyl-sn-glycerol (didodecanoyl, n-C12:0) [cytosol]

2. 1,2 diacylglycerol transport via flipping (periplasm to cytoplasm, n-C14:0) (12DGR140tipp)
   1,2-Diacyl-sn-glycerol (ditetradecanoyl, n-C14:0) [periplasm] -> 1,2-Diacyl-sn-glycerol (ditetradecanoyl, n-C14:0) [cytosol]

3. 1,2 diacylglycerol transport via flipping (periplasm to cytoplasm, n-C14:1) (12DGR141tipp)
   1,2-Diacyl-sn-glycerol (ditetradec-7-enoyl, n-C14:1) [periplasm] -> 1,2-Diacyl-sn-glycerol (ditetradec-7-enoyl, n-C14:1) [cytosol]

4. 1,2 diacylglycerol transport via flipping (periplasm to cytoplasm, n-C16:0) (12DGR160tipp)
   1,2-Diacyl-sn-glycerol (dihexadecanoyl, n-C16:0) [periplasm] -> 1,2-Diacyl-sn-glycerol (dihexadecanoyl, n-C16:0) [cytosol]

5. 1,2 diacylglycerol transport via flipping (periplasm to cytoplasm, n-C16:1) (12DGR161tipp)
   1,2-Diacyl-sn-glycerol (dihexadec-9-enoyl, n-C16:1) [periplasm] -> 1,2-Diacyl-sn-glycerol (dihexadec-9-enoyl, n-C16:1) [cytosol]

6. 1,2 diacylglycerol transport via flipping (periplasm to cytoplasm, n-C18:0) (12DGR180tipp)
   1,2-Diacyl-sn-glycerol (dioctadecanoyl, n-C18:0) [periplasm] -> 1,2-Diacyl-sn-glycerol (dioctadecanoyl, n-C18:0) [cytosol]

7. 1,2 diacylglycerol transport via flipping (periplasm to cytoplasm, n-C18:1) (12DGR181tipp)
   1,2-Diacyl-sn-glycerol (dioctadec-11-enoyl, n-C18:1) [periplasm] -> 1,2-Diacyl-sn-glycerol (dioctadec-11-enoyl, n-C18:1) [cytosol]

8. (R)-Propane-1,2-diol facilitated transport (periplasm) (12PPDRtpp)
   (R)-Propane-1,2-diol [periplasm] <-> (R)-Propane-1,2-diol [cytosol]
   Genes: k141_169_82

9. (S)-Propane-1,2-diol facilitated transport (periplasm) (12PPDStpp)
   (S)-Propane-1,2-diol [periplasm] <-> (S)-Propane-1,2-diol [cytosol]
   Genes: k141_169_82

10. 2 5 diketo D gluconate transport via proton symport  reversible  periplasm (25DKGLCNt2rpp)
   2,5-diketo-D-gluconate [periplasm] + H+ [periplasm] -> 2,5-diketo-D-gluconate [cytosol] + H+ [cytosol]

11. 2-Acyl-sn-glycero-3-phosphatidate (n-C14:1) transporter via facilitated diffusion (periplasm) (2AGPA141tipp)
   2-tetradec-7-enoyl-sn-glycerol 3-phosphate [periplasm] -> 2-tetradec-7-enoyl-sn-glycerol 3-phosphate [cytosol]

12. 2-Acyl-sn-glycero-3-phosphatidate (n-C16:1) transporter via facilitated diffusion (periplasm) (2AGPA161tipp)
   2-hexadec-9-enoyl-sn-glycerol 3-phosphate [periplasm] -> 2-hexadec-9-enoyl-sn-glycerol 3-phosphate [cytosol]

13. 2-Acyl-sn-glycero-3-phosphoethanolamine (n-C12:0) transporter via facilitated diffusion (periplasm) (2AGPE120tipp)
   2-Acyl-sn-glycero-3-phosphoethanolamine (n-C12:0) [periplasm] -> 2-Acyl-sn-glycero-3-phosphoethanolamine (n-C12:0) [cytosol]

14. 2-Acyl-sn-glycero-3-phosphoethanolamine (n-C14:1) transporter via facilitated diffusion (periplasm) (2AGPE141tipp)
   2-Acyl-sn-glycero-3-phosphoethanolamine (n-C14:1) [periplasm] -> 2-Acyl-sn-glycero-3-phosphoethanolamine (n-C14:1) [cytosol]

15. 2-Acyl-sn-glycero-3-phosphoethanolamine (n-C16:1) transporter via facilitated diffusion (periplasm) (2AGPE161tipp)
   2-Acyl-sn-glycero-3-phosphoethanolamine (n-C16:1) [periplasm] -> 2-Acyl-sn-glycero-3-phosphoethanolamine (n-C16:1) [cytosol]

16. 2 ketogluconate transporter (2DHGLCNkt_tpp)
   2-Dehydro-D-gluconate [periplasm] + H+ [periplasm] -> 2-Dehydro-D-gluconate [cytosol] + H+ [cytosol]

17. 3,4DHBZ1t LPAREN pp RPAREN (3_4DHBZ1t_pp)
   3,4-Dihydroxybenzoate [periplasm] + H+ [periplasm] -> 3,4-Dihydroxybenzoate [cytosol] + H+ [cytosol]
   Genes: k141_58_5

18. P-aminobenzoyl glutamate:H+ symporter (4ABZGLUtr)
   4-aminobenzoyl-glutamate [periplasm] + H+ [periplasm] -> 4-aminobenzoyl-glutamate [cytosol] + H+ [cytosol]
   Genes: k141_189_28

19. 4 Oxopentanoate transport via Na symport (4OXPTNtpp)
   4 Oxopentanoate [periplasm] + Sodium [periplasm] -> 4 Oxopentanoate [cytosol] + Sodium [cytosol]

20. Acetaldehyde reversible transport (periplasm) (ACALDtpp)
   Acetaldehyde [periplasm] <-> Acetaldehyde [cytosol]
   Genes: none (spontaneous)

21. N-Acetyl-D-glucosamine transport via PEP:Pyr PTS  (periplasm) (ACGAptspp)
   N-Acetyl-D-glucosamine [periplasm] + Phosphoenolpyruvate [cytosol] -> N-Acetyl-D-glucosamine 6-phosphate [cytosol] + Pyruvate [cytosol]
   Genes: (k141_108_54 and k141_111_43) or (k141_108_53 and k141_108_54 and k141_111_43) or (k141_108_53 and k141_108_54 and k141_20_5) or (k141_108_54 and k141_20_5 and k141_47_54) or (k141_108_53 and k141_108_54 and k141_20_5 and k141_47_54)

22. N-acetyl-D-mannosamine transport via PTS  (periplasm) (ACMANAptspp)
   N-Acetyl-D-mannosamine [periplasm] + Phosphoenolpyruvate [cytosol] -> N-Acetyl-D-mannosamine 6-phosphate [cytosol] + Pyruvate [cytosol]
   Genes: (k141_108_54 and k141_140_25 and k141_147_10 and k141_147_9) or (k141_108_53 and k141_108_54 and k141_140_25 and k141_147_10 and k141_147_9)

23. N-acetylmuramate transport via PEP:Pyr PTS (periplasm) (ACMUMptspp)
   N-Acetylmuramate [periplasm] + Phosphoenolpyruvate [cytosol] -> N-acetylmuramate 6-phosphate [cytosol] + Pyruvate [cytosol]
   Genes: (k141_108_53 and k141_108_54) or (k141_108_53 and k141_108_54 and k141_178_8) or (k141_108_53 and k141_108_54 and k141_178_8 and k141_47_54)

24. Adenine transport via proton symport (reversible) (periplasm) (ADEt2rpp)
   Adenine [periplasm] + H+ [periplasm] -> Adenine [cytosol] + H+ [cytosol]
   Genes: k141_164_11 or k141_192_75

25. Adenosine transport in via proton symport (periplasm) (ADNt2pp)
   Adenosine [periplasm] + H+ [periplasm] -> Adenosine [cytosol] + H+ [cytosol]
   Genes: k141_126_54

26. D-alanyl-D-alanine (DalaDala) transport via ABC system (periplasm) (ALAALAabcpp)
   D-Alanyl-D-alanine [periplasm] + ATP [cytosol] + H2O [cytosol] -> ADP [cytosol] + D-Alanyl-D-alanine [cytosol] + H+ [cytosol] + Phosphate [cytosol]
   Genes: k141_136_33 or (k141_136_33 and k141_23_35) or (k141_23_35 and k141_87_42) or (k141_23_34 and k141_23_35 and k141_23_36) or (k141_23_33 and k141_23_34 and k141_23_35 and k141_87_42) or (k141_23_31 and k141_23_33 and k141_23_34 and k141_23_35 and k141_87_42)

27. L-alanine transport via ABC system (periplasm) (ALAabcpp)
   L-Alanine [periplasm] + ATP [cytosol] + H2O [cytosol] -> ADP [cytosol] + L-Alanine [cytosol] + H+ [cytosol] + Phosphate [cytosol]
   Genes: k141_112_4 and k141_112_5 and k141_112_6 and k141_112_7

28. L-alanine transport in via proton symport (periplasm) (ALAt2pp)
   L-Alanine [periplasm] + H+ [periplasm] -> L-Alanine [cytosol] + H+ [cytosol]
   Genes: k141_55_19 or k141_5_16 or k141_73_25

29. Arbutin transport via PEP:Pyr PTS (periplasm) (ARBTptspp)
   Arbutin [periplasm] + Phosphoenolpyruvate [cytosol] -> Arbutin 6-phosphate [cytosol] + Pyruvate [cytosol]
   Genes: (k141_108_53 and k141_108_54 and k141_20_14) or (k141_108_53 and k141_108_54 and k141_36_16) or (k141_108_53 and k141_108_54 and k141_47_57)

30. L-arginine transport via ABC system (periplasm) (ARGabcpp), EC 3.6.3.21
   L-Arginine [periplasm] + ATP [cytosol] + H2O [cytosol] -> ADP [cytosol] + L-Arginine [cytosol] + H+ [cytosol] + Phosphate [cytosol]
   Genes: k141_23_25 or k141_55_26 or (k141_102_16 and k141_108_35) or (k141_102_17 and k141_108_34) or (k141_23_23 and k141_23_25) or (k141_55_26 and k141_73_15) or (k141_55_27 and k141_73_17) or (k141_23_23 and k141_23_25 and k141_55_38)

31. Arginine/ornithine antiporter (periplasm) (ARGORNt7pp)
   L-Arginine [periplasm] + Ornithine [cytosol] <-> L-Arginine [cytosol] + Ornithine [periplasm]
   Genes: k141_178_10

32. Ornithine transport via ABC system (periplasm) (ORNabcpp), EC 3.6.3.21
   ATP [cytosol] + H2O [cytosol] + Ornithine [periplasm] -> ADP [cytosol] + H+ [cytosol] + Ornithine [cytosol] + Phosphate [cytosol]
   Genes: k141_55_26 or (k141_55_26 and k141_73_15) or (k141_55_27 and k141_73_17) or (k141_108_35 and k141_135_46 and k141_23_25 and k141_55_27)

33. L lysine transport in via proton symport  periplasm (ARGt2pp)
   L-Arginine [periplasm] + H+ [periplasm] -> L-Arginine [cytosol] + H+ [cytosol]
   Genes: k141_174_7

34. L-aspartate transport via ABC system (periplasm) (ASPabcpp), EC 3.6.3.21
   L-Aspartate [periplasm] + ATP [cytosol] + H2O [cytosol] -> ADP [cytosol] + L-Aspartate [cytosol] + H+ [cytosol] + Phosphate [cytosol]
   Genes: (k141_102_16 and k141_108_35) or (k141_108_34 and k141_73_16) or (k141_73_16 and k141_73_18) or (k141_73_15 and k141_73_16 and k141_73_18)

35. L-aspartate uptake via facillitated diffusion (ASPtpp)
   L-Aspartate [periplasm] <-> L-Aspartate [cytosol]
   Genes: k141_140_17

36. L-aspartate transport in via proton symport (periplasm) (ASPt2pp)
   L-Aspartate [periplasm] + H+ [periplasm] -> L-Aspartate [cytosol] + H+ [cytosol]
   Genes: k141_16_6

37. Beta-alanine transport in via proton symport (periplasm) (BALAt2pp)
   Beta-Alanine [periplasm] + H+ [periplasm] -> Beta-Alanine [cytosol] + H+ [cytosol]
   Genes: k141_55_19 or k141_5_16

38. Bicarbonate transport via ABC system (periplasm) (BCT1_syn)
   ATP [cytosol] + H2O [cytosol] + Bicarbonate [periplasm] -> ADP [cytosol] + H+ [cytosol] + Bicarbonate [cytosol] + Phosphate [cytosol]
   Genes: k141_25_13

39. Calcium transport via ABC system (periplasm) (CA2abcpp), EC 3.6.3.8
   ATP [cytosol] + Calcium [periplasm] + H2O [cytosol] -> ADP [cytosol] + Calcium [cytosol] + H+ [cytosol] + Phosphate [cytosol]
   Genes: k141_20_39 or k141_25_135 or k141_35_2

40. Cellobiose transport via PEPPyr PTS (CELBpts)
   Cellobiose [extracellular space] + Phosphoenolpyruvate [cytosol] -> 6-Phospho-beta-D-glucosyl-(1,4)-D-glucose [cytosol] + Pyruvate [cytosol]
   Genes: (k141_108_53 and k141_108_54) or (k141_108_53 and k141_108_54 and k141_203_29) or (k141_108_53 and k141_108_54 and k141_36_16) or (k141_108_53 and k141_35_46 and k141_47_14) or (k141_108_53 and k141_108_54 and k141_203_29 and k141_35_23) or (k141_108_53 and k141_108_54 and k141_136_10 and k141_35_22 and k141_35_23) or (k141_108_53 and k141_108_54 and k141_136_8 and k141_25_140 and k141_35_22) or (k141_108_53 and k141_108_54 and k141_203_29 and k141_35_22 and k141_47_14)

41. L-Cysteinylglycine (Cys-Gly) transport via ABC system (periplasm) (CGLYabcpp)
   ATP [cytosol] + Cys Gly [periplasm] + H2O [cytosol] -> ADP [cytosol] + Cys Gly [cytosol] + H+ [cytosol] + Phosphate [cytosol]
   Genes: (k141_23_35 and k141_87_42) or (k141_23_34 and k141_23_35 and k141_23_36) or (k141_23_33 and k141_23_34 and k141_23_35 and k141_87_42) or (k141_23_31 and k141_23_33 and k141_23_34 and k141_23_35 and k141_87_42)

42. Chitobiose transport via PEP:Pyr PTS (periplasm) (CHTBSptspp)
   N,N'-diacetylchitobiose [periplasm] + Phosphoenolpyruvate [cytosol] -> Diacetylchitobiose-6-phosphate [cytosol] + Pyruvate [cytosol]
   Genes: k141_108_53 or (k141_108_53 and k141_108_54 and k141_136_10 and k141_35_22 and k141_35_23)

43. Citrate transport via sodium symport periplasm (CITt4pp)
   Citrate [periplasm] + 2 Sodium [periplasm] -> Citrate [cytosol] + 2 Sodium [cytosol]
   Genes: k141_203_79

44. Citrate proton symport periplasm (CITt_kt)
   Citrate [periplasm] + H+ [periplasm] -> Citrate [cytosol] + H+ [cytosol]
   Genes: k141_36_36

45. Chloramphenicol transport via diffusion  periplasm to cytosol (CMt2ppi)
   Chloramphenicol [periplasm] -> Chloramphenicol [cytosol]

46. CO2 transporter via diffusion (periplasm) (CO2tpp)
   CO2 [periplasm] <-> CO2 [cytosol]
   Genes: none (spontaneous)

47. L-carnitine transport via ABC system (periplasm) (CRNabcpp)
   ATP [cytosol] + L-Carnitine [periplasm] + H2O [cytosol] -> ADP [cytosol] + L-Carnitine [cytosol] + H+ [cytosol] + Phosphate [cytosol]
   Genes: (k141_111_3 and k141_111_4) or (k141_169_76 and k141_169_77)

48. L-carnitine outward transport (H+ antiport) (CRNt2rpp)
   L-Carnitine [periplasm] + H+ [periplasm] -> L-Carnitine [cytosol] + H+ [cytosol]
   Genes: k141_20_8

49. Crotonobetaine transport via ABC system (periplasm) (CTBTabcpp)
   ATP [cytosol] + Crotonobetaine [periplasm] + H2O [cytosol] -> ADP [cytosol] + Crotonobetaine [cytosol] + H+ [cytosol] + Phosphate [cytosol]
   Genes: k141_169_76 and k141_169_77

50. Cronobetaine outward transport (H+ antiport) (CTBTt2rpp)
   Crotonobetaine [periplasm] + H+ [periplasm] <-> Crotonobetaine [cytosol] + H+ [cytosol]
   Genes: k141_20_8

51. Copper transport via ABC system (periplasm) (CUabcpp), EC 3.6.3.4
   ATP [cytosol] + Copper [periplasm] + H2O [cytosol] -> ADP [cytosol] + Copper [cytosol] + H+ [cytosol] + Phosphate [cytosol]
   Genes: k141_135_20 or (k141_41_17 and k141_41_18)

52. Cytidine transport in via proton symport (periplasm) (CYTDt2pp)
   Cytidine [periplasm] + H+ [periplasm] -> Cytidine [cytosol] + H+ [cytosol]
   Genes: k141_126_54

53. Deoxyadenosine transport in via proton symport (periplasm) (DADNt2pp)
   Deoxyadenosine [periplasm] + H+ [periplasm] -> Deoxyadenosine [cytosol] + H+ [cytosol]
   Genes: k141_126_54

54. D-alanine transport via ABC peptide transporter (DALAabcpp)
   D-Alanine [periplasm] + ATP [cytosol] + H2O [cytosol] -> ADP [cytosol] + D-Alanine [cytosol] + H+ [cytosol] + Phosphate [cytosol]
   Genes: k141_112_3 and k141_112_4 and k141_112_6 and k141_112_7

55. D-alanine transport in via proton symport (periplasm) (DALAt2pp)
   D-Alanine [periplasm] + H+ [periplasm] -> D-Alanine [cytosol] + H+ [cytosol]
   Genes: k141_55_19 or k141_5_16

56. Deoxycytidine transport in via proton symport (periplasm) (DCYTt2pp)
   Deoxycytidine [periplasm] + H+ [periplasm] -> Deoxycytidine [cytosol] + H+ [cytosol]
   Genes: k141_126_54

57. D-serine transport in via proton symport (periplasm) (DSERt2pp)
   H+ [periplasm] + D-Serine [periplasm] -> H+ [cytosol] + D-Serine [cytosol]
   Genes: k141_55_19 or k141_5_16

58. Deoxyuridine transport in via proton symport (periplasm) (DURIt2pp)
   Deoxyuridine [periplasm] + H+ [periplasm] -> Deoxyuridine [cytosol] + H+ [cytosol]
   Genes: k141_126_54

59. Ethanolamine transport in via proton symport (ETHAt2pp)
   Ethanolamine [periplasm] + H+ [periplasm] -> Ethanolamine [cytosol] + H+ [cytosol]
   Genes: k141_174_7

60. Ethanol reversible transport via diffusion (periplasm) (ETOHtrpp)
   Ethanol [periplasm] <-> Ethanol [cytosol]
   Genes: none (spontaneous)

61. Fatty-acid--CoA ligase (butanoate transport via vectoral Co-A coupling) (FACOAL40t2pp)
   ATP [cytosol] + Butyrate (n-C4:0) [periplasm] + CoA [cytosol] + H+ [periplasm] -> AMP [cytosol] + Butanoyl-CoA [cytosol] + H+ [cytosol] + Diphosphate [cytosol]
   Genes: k141_140_5

62. Fatty-acid--CoA ligase (isovalerate transport via vectoral Co-A coupling) (FACOAL50It2pp)
   3-Methylbutanoic acid [periplasm] + ATP [cytosol] + CoA [cytosol] + H+ [periplasm] -> AMP [cytosol] + H+ [cytosol] + Isovaleryl-CoA [cytosol] + Diphosphate [cytosol]
   Genes: k141_140_5

63. Formaldehyde transport via diffusion (periplasm) (FALDtpp)
   Formaldehyde [periplasm] <-> Formaldehyde [cytosol]
   Genes: none (spontaneous)

64. Iron (II) transport via ABC system (GTP) (periplasm) (FE2Gabcpp)
   Fe2+ [periplasm] + GTP [cytosol] + H2O [cytosol] -> Fe2+ [cytosol] + GDP [cytosol] + H+ [cytosol] + Phosphate [cytosol]
   Genes: k141_169_73

65. Iron (III) transport via ABC system (GTP) (periplasm) (FE3Gabcpp)
   Iron (Fe3+) [periplasm] + GTP [cytosol] + H2O [cytosol] -> Iron (Fe3+) [cytosol] + GDP [cytosol] + H+ [cytosol] + Phosphate [cytosol]
   Genes: k141_169_73

66. Enterochelin transport2 via ABC system periplasm (FEENTER2tpp)
   ATP [cytosol] + Enterochelin [cytosol] + H2O [cytosol] -> ADP [cytosol] + Enterochelin [periplasm] + H+ [cytosol] + Phosphate [cytosol]
   Genes: k141_47_47

67. Fructose transport via PEP:Pyr PTS (f6p generating) (periplasm) (FRUpts2pp)
   D-Fructose [periplasm] + Phosphoenolpyruvate [cytosol] -> D-Fructose 6-phosphate [cytosol] + Pyruvate [cytosol]
   Genes: (k141_108_54 and k141_140_25 and k141_147_10 and k141_147_9) or (k141_108_53 and k141_108_54 and k141_140_25 and k141_147_10 and k141_147_9)

68. D-fructose transport via PEP:Pyr PTS (periplasm) (FRUptspp)
   D-Fructose [periplasm] + Phosphoenolpyruvate [cytosol] -> D-Fructose 1-phosphate [cytosol] + Pyruvate [cytosol]
   Genes: (k141_108_53 and k141_214_15) or (k141_108_54 and k141_214_15) or (k141_108_53 and k141_108_54 and k141_214_15)

69. Fumarate transport via diffusion in (periplasm) (FUMt1pp)
   Fumarate [periplasm] <-> Fumarate [cytosol]
   Genes: k141_140_17

70. Sn-glycerol-3-phosphocholine transport via ABC system (periplasm) (G3PCabcpp)
   ATP [cytosol] + Sn-Glycero-3-phosphocholine [periplasm] + H2O [cytosol] -> ADP [cytosol] + Sn-Glycero-3-phosphocholine [cytosol] + H+ [cytosol] + Phosphate [cytosol]
   Genes: (k141_213_1 and k141_25_20) or (k141_213_1 and k141_25_20 and k141_25_21)

71. Sn-glycerol-3-phosphoethanolamine transport via ABC system (periplasm) (G3PEabcpp)
   ATP [cytosol] + Sn-Glycero-3-phosphoethanolamine [periplasm] + H2O [cytosol] -> ADP [cytosol] + Sn-Glycero-3-phosphoethanolamine [cytosol] + H+ [cytosol] + Phosphate [cytosol]
   Genes: (k141_213_1 and k141_25_20) or (k141_213_1 and k141_25_20 and k141_25_21)

72. Sn-glycerol-3-phosphoglycerol transport via ABC system (periplasm) (G3PGabcpp)
   ATP [cytosol] + Glycerophosphoglycerol [periplasm] + H2O [cytosol] -> ADP [cytosol] + Glycerophosphoglycerol [cytosol] + H+ [cytosol] + Phosphate [cytosol]
   Genes: (k141_213_1 and k141_25_20) or (k141_213_1 and k141_25_20 and k141_25_21)

73. Sn-glycerol-3-phosphoethanolamine transport via ABC system (periplasm) (G3PIabcpp)
   ATP [cytosol] + Sn-Glycero-3-phospho-1-inositol [periplasm] + H2O [cytosol] -> ADP [cytosol] + Sn-Glycero-3-phospho-1-inositol [cytosol] + H+ [cytosol] + Phosphate [cytosol]
   Genes: (k141_213_1 and k141_25_20) or (k141_213_1 and k141_25_20 and k141_25_21)

74. Sn-glycerol-3-phosphoserine transport via ABC system (periplasm) (G3PSabcpp)
   ATP [cytosol] + Glycerophosphoserine [periplasm] + H2O [cytosol] -> ADP [cytosol] + Glycerophosphoserine [cytosol] + H+ [cytosol] + Phosphate [cytosol]
   Genes: (k141_213_1 and k141_25_20) or (k141_213_1 and k141_25_20 and k141_25_21)

75. D-galactonate transport via proton symport (periplasm) (GALCTNt2pp)
   D-Galactonate [periplasm] + H+ [periplasm] -> D-Galactonate [cytosol] + H+ [cytosol]
   Genes: k141_88_12

76. D-galactarte transport via proton symport, reversible (periplasm) (GALCTt2rpp)
   D-Galactarate [periplasm] + H+ [periplasm] -> D-Galactarate [cytosol] + H+ [cytosol]
   Genes: k141_88_12

77. D-galactose transport via ABC system (periplasm) (GALabcpp), EC 3.6.3.17
   ATP [cytosol] + D-Galactose [periplasm] + H2O [cytosol] -> ADP [cytosol] + D-Galactose [cytosol] + H+ [cytosol] + Phosphate [cytosol]
   Genes: k141_12_19

78. D-glucosamine transport via PEP:Pyr PTS (periplasm) (GAMptspp)
   D-Glucosamine [periplasm] + Phosphoenolpyruvate [cytosol] -> D-Glucosamine 6-phosphate [cytosol] + Pyruvate [cytosol]
   Genes: (k141_108_54 and k141_140_25 and k141_147_10 and k141_147_9) or (k141_108_53 and k141_108_54 and k141_140_25 and k141_147_10 and k141_147_9)

79. D-glucarate transport via proton symport, reversible (periplasm) (GLCRt2rpp)
   D-Glucarate [periplasm] + H+ [periplasm] -> D-Glucarate [cytosol] + H+ [cytosol]
   Genes: k141_88_12

80. D-glucuronate transport via proton symport, reversible (periplasm) (GLCURt2rpp)
   D-Glucuronate [periplasm] + H+ [periplasm] -> D-Glucuronate [cytosol] + H+ [cytosol]
   Genes: k141_88_12

81. D-glucose transport via ABC system (periplasm) (GLCabcpp), EC 3.6.3.17
   ATP [cytosol] + D-Glucose [periplasm] + H2O [cytosol] -> ADP [cytosol] + D-Glucose [cytosol] + H+ [cytosol] + Phosphate [cytosol]
   Genes: k141_12_19 or (k141_213_1 and k141_25_20)

82. D-glucose transport via PEP:Pyr PTS (periplasm) (GLCptspp)
   D-Glucose [periplasm] + Phosphoenolpyruvate [cytosol] -> D-Glucose 6-phosphate [cytosol] + Pyruvate [cytosol]
   Genes: (k141_108_53 and k141_108_54) or (k141_108_54 and k141_47_54) or (k141_108_53 and k141_108_54 and k141_168_49) or (k141_108_53 and k141_108_54 and k141_20_5) or (k141_108_54 and k141_20_5 and k141_47_54) or (k141_108_53 and k141_108_54 and k141_168_49 and k141_47_54) or (k141_108_53 and k141_108_54 and k141_20_5 and k141_47_54) or (k141_108_54 and k141_140_25 and k141_147_10 and k141_147_9) or (k141_108_53 and k141_108_54 and k141_140_25 and k141_147_10 and k141_147_9)

83. L-glutamine transport via ABC system (periplasm) (GLNabcpp), EC 3.6.3.21
   ATP [cytosol] + L-Glutamine [periplasm] + H2O [cytosol] -> ADP [cytosol] + L-Glutamine [cytosol] + H+ [cytosol] + Phosphate [cytosol]
   Genes: (k141_102_17 and k141_108_34) or (k141_102_17 and k141_108_34 and k141_55_27) or (k141_102_17 and k141_135_46 and k141_55_27) or (k141_135_46 and k141_55_27 and k141_73_17)

84. L-glutamate transport via ABC system (periplasm) (GLUabcpp), EC 3.6.3.21
   ATP [cytosol] + L-Glutamate [periplasm] + H2O [cytosol] -> ADP [cytosol] + L-Glutamate [cytosol] + H+ [cytosol] + Phosphate [cytosol]
   Genes: (k141_102_16 and k141_108_35) or (k141_108_34 and k141_73_16) or (k141_73_16 and k141_73_18) or (k141_73_15 and k141_73_16 and k141_73_18)

85. L-glutamate transport via proton symport, reversible (periplasm) (GLUt2rpp)
   L-Glutamate [periplasm] + H+ [periplasm] -> L-Glutamate [cytosol] + H+ [cytosol]
   Genes: k141_16_6 or k141_73_17

86. Na+/glutamate symport (periplasm) (GLUt4pp)
   L-Glutamate [periplasm] + Sodium [periplasm] -> L-Glutamate [cytosol] + Sodium [cytosol]
   Genes: k141_73_17

87. Glyceraldehyde facilitated diffusion (periplasm) (GLYALDtpp)
   D-Glyceraldehyde [periplasm] <-> D-Glyceraldehyde [cytosol]
   Genes: k141_177_4

88. Sn-Glycerol 2-phosphate transport via ABC system (periplasm) (GLYC2Pabcpp)
   ATP [cytosol] + Glycerol 2-phosphate [periplasm] + H2O [cytosol] -> ADP [cytosol] + Glycerol 2-phosphate [cytosol] + H+ [cytosol] + Phosphate [cytosol]
   Genes: k141_213_1 and k141_25_20

89. Sn-Glycerol 3-phosphate transport via ABC system (periplasm) (GLYC3Pabcpp), EC 3.6.3.20
   ATP [cytosol] + Glycerol 3-phosphate [periplasm] + H2O [cytosol] -> ADP [cytosol] + Glycerol 3-phosphate [cytosol] + H+ [cytosol] + Phosphate [cytosol]
   Genes: (k141_213_1 and k141_25_20) or (k141_213_1 and k141_25_20 and k141_25_21)

90. D-glycerate transport via proton symport, reversible (periplasm) (GLYCAt2rpp)
   (R)-Glycerate [periplasm] + H+ [periplasm] -> (R)-Glycerate [cytosol] + H+ [cytosol]
   Genes: k141_88_12

91. Glycerol transport via channel (periplasm) (GLYCtpp)
   Glycerol [cytosol] <-> Glycerol [periplasm]
   Genes: k141_177_4 (can also be spontaneous)

92. Guanine transport in via proton symport (periplasm) (GUAt2pp)
   Guanine [periplasm] + H+ [periplasm] -> Guanine [cytosol] + H+ [cytosol]
   Genes: k141_164_11 or k141_192_75

93. Guanine transport via diffusion (periplasm) (GUAtpp)
   Guanine [periplasm] <-> Guanine [cytosol]
   Genes: k141_164_11 or k141_192_75

94. Bicarbonate transport (Na/HCO3 cotransport periplasme) (H2CO3_NAt_syn)
   Bicarbonate [periplasm] + Sodium [periplasm] -> Bicarbonate [cytosol] + Sodium [cytosol]
   Genes: k141_140_17

95. H2O transport via diffusion (periplasm) (H2Otpp)
   H2O [periplasm] <-> H2O [cytosol]
   Genes: k141_169_82 (can also be spontaneous)

96. Mercury  Hg2  transport via diffusion  periplasm to cytoplasm (HG2tppi)
   Mercury charged 2 [periplasm] -> Mercury charged 2 [cytosol]

97. L-histidine transport via ABC system (periplasm) (HISabcpp), EC 3.6.3.21
   ATP [cytosol] + H2O [cytosol] + L-Histidine [periplasm] -> ADP [cytosol] + H+ [cytosol] + L-Histidine [cytosol] + Phosphate [cytosol]
   Genes: k141_55_26 or (k141_102_16 and k141_108_35) or (k141_55_26 and k141_73_15) or (k141_112_4 and k141_112_5 and k141_112_6 and k141_112_7)

98. L-histidine reversible transport via proton symport (periplasm) (HISt2rpp)
   H+ [periplasm] + L-Histidine [periplasm] -> H+ [cytosol] + L-Histidine [cytosol]
   Genes: k141_55_19 or k141_5_16

99. Hypoxanthine transport in via proton symport (periplasm) (HXANt2pp)
   H+ [periplasm] + Hypoxanthine [periplasm] -> H+ [cytosol] + Hypoxanthine [cytosol]
   Genes: k141_164_11

100. Hypoxanthine transport (periplasm) (HYXNtpp)
   Hypoxanthine [periplasm] <-> Hypoxanthine [cytosol]
   Genes: k141_164_11

101. Isocitrate transport in via proton symport (ICITt_kt)
   H+ [periplasm] + Isocitrate [periplasm] -> H+ [cytosol] + Isocitrate [cytosol]
   Genes: k141_36_36

102. Inosine transport in via proton symport (periplasm) (INSt2pp)
   H+ [periplasm] + Inosine [periplasm] -> H+ [cytosol] + Inosine [cytosol]
   Genes: k141_126_54

103. L-alanyl-L-glutamate transport in via proton symport (periplasm) (LALALGLUtpp)
   L-alanine-L-glutamate [periplasm] + H+ [periplasm] -> L-alanine-L-glutamate [cytosol] + H+ [cytosol]
   Genes: k141_73_25

104. Lactose transport via proton aniport (periplasm) (LCTSt3ipp)
   H+ [periplasm] + Lactose [cytosol] -> H+ [cytosol] + Lactose [periplasm]
   Genes: k141_20_9 or k141_5_7

105. L-lysine transport via ABC system (periplasm) (LYSabcpp), EC 3.6.3.21
   ATP [cytosol] + H2O [cytosol] + L-Lysine [periplasm] -> ADP [cytosol] + H+ [cytosol] + L-Lysine [cytosol] + Phosphate [cytosol]
   Genes: k141_55_26 or (k141_102_16 and k141_108_35) or (k141_102_17 and k141_108_34) or (k141_55_26 and k141_73_15) or (k141_55_27 and k141_73_17) or (k141_108_35 and k141_135_46 and k141_23_25 and k141_55_27)